One subsystem of Lactobacillus murinus strain KM-1 (Tjmoutinho/Lactobacillus), a genome-scale metabolic model of Ligilactobacillus murinus: 41 reactions and 36 genes.
The model file names no subsystems; reactions are grouped by the subsystem or pathway that their identifiers have in BiGG, VMH, KEGG or MetaCyc, so a group may be only a fragment of its pathway.

- ATP + CMP + H+ <=> ADP + CDP in the cytosol. ATP:CMP phosphotransferase (EC 2.7.4.14, 2.7.4.25), encoded by 1622_._16_._peg_._1096.
- CDP + trdrd => H2O + dCDP + trdox in the cytosol. 2'-Deoxycytidine diphosphate:oxidized-thioredoxin 2'-oxidoreductase (EC 1.17.4.1), encoded by 1622_._16_._peg_._663 and 1622_._16_._peg_._664 and 1622_._16_._peg_._665.
- ATP + dCDP <=> ADP + dCTP in the cytosol. ATP:dCDP phosphotransferase (EC 2.7.4.6), encoded by 1622_._16_._peg_._1667.
- ATP + H+ + dCMP <=> ADP + dCDP in the cytosol. ATP:dCMP phosphotransferase (EC 2.7.4.14, 2.7.4.25), encoded by 1622_._16_._peg_._1096.
- NADPH + H+ + trdox <=> NADP + trdrd in the cytosol. NADPH:oxidized-thioredoxin oxidoreductase (EC 1.6.4.5, 1.8.1.9), encoded by 1622_._16_._peg_._1033 or 1622_._16_._peg_._115 or 1622_._16_._peg_._1709.
- CTP + trdrd => H2O + dCTP + trdox in the cytosol. 2'-Deoxyuridine 5'-triphosphate:oxydized-thioredoxin 2'-oxidoreductase (EC 1.17.4.2), encoded by 1622_._16_._peg_._1133.
- UTP + trdrd => H2O + dUTP + trdox in the cytosol. 2'-Deoxyuridine 5'-triphosphate:oxydized-thioredoxin 2'-oxidoreductase (EC 1.17.4.2), encoded by 1622_._16_._peg_._1133.
- ATP + dUDP <=> ADP + dUTP in the cytosol. ATP:dUDP phosphotransferase (EC 2.7.4.6), encoded by 1622_._16_._peg_._1667.
- H2O + dUTP => PPi + 2 H+ + dUMP in the cytosol. dUTP nucleotidohydrolase (EC 3.6.1.19, 3.6.1.23), encoded by 1622_._16_._peg_._2335 or 1622_._16_._peg_._1880.
- ATP + Deoxyuridine <=> ADP + H+ + dUMP in the cytosol. ATP:deoxyuridine 5'-phosphotransferase (EC 2.7.1.21), encoded by 1622_._16_._peg_._790.
- ATP + H+ + dUMP <=> ADP + dUDP in the cytosol. ATP:dUMP phosphotransferase (EC 2.7.4.4, 2.7.4.9), encoded by 1622_._16_._peg_._1365.
- 5-10-Methylenetetrahydrofolate + dUMP => dTMP + Dihydrofolate in the cytosol. 5,10-Methylenetetrahydrofolate:dUMP C-methyltransferase (EC 2.1.1.45), encoded by 1622_._16_._peg_._426.
- ATP + Thymidine <=> ADP + H+ + dTMP in the cytosol. ATP:thymidine 5'-phosphotransferase (EC 2.7.1.21), encoded by 1622_._16_._peg_._790.
- ATP + H+ + dTMP <=> ADP + dTDP in the cytosol. ATP:dTMP phosphotransferase (EC 2.7.4.12, 2.7.4.13, 2.7.4.9), encoded by 1622_._16_._peg_._1001.
- ATP + dTDP <=> ADP + TTP in the cytosol. ATP:dTDP phosphotransferase (EC 2.7.4.6), encoded by 1622_._16_._peg_._1667.
- UDP + trdrd => H2O + dUDP + trdox in the cytosol. 2'-Deoxyuridine 5'-diphosphate:oxidized-thioredoxin 2'-oxidoreductase (EC 1.17.4.1), encoded by 1622_._16_._peg_._663 and 1622_._16_._peg_._664 and 1622_._16_._peg_._665.
- ATP + CDP <=> ADP + CTP in the cytosol. ATP:CDP phosphotransferase (EC 2.7.4.6), encoded by 1622_._16_._peg_._1667.
- ATP + NH3 + UTP <=> ADP + Phosphate + CTP + 2 H+ in the cytosol. UTP:ammonia ligase(ADP-forming) (EC 6.3.4.2), encoded by 1622_._16_._peg_._1903 or 1622_._16_._peg_._830.
- H2O + H+ + dCMP => NH3 + dUMP in the cytosol. dCMP aminohydrolase (EC 3.5.4.12), encoded by 1622_._16_._peg_._172.
- PRPP + Orotate => PPi + H+ + Orotidylic acid in the cytosol. Orotidine-5'-phosphate:diphosphate phospho-alpha-D-ribosyl-transferase (EC 2.4.2.10), encoded by 1622_._16_._peg_._2563 or (1622_._16_._peg_._158 or 1622_._16_._peg_._914).
- H+ + Orotidylic acid => CO2 + UMP in the cytosol. orotidine-5'-phosphate carboxy-lyase (UMP-forming) (EC 4.1.1.23), encoded by 1622_._16_._peg_._2562.
- GTP + Uridine <=> GDP + H+ + UMP in the cytosol. GTP:uridine 5'-phosphotransferase (EC 2.7.1.48), encoded by 1622_._16_._peg_._1265.
- ATP + H+ + UMP <=> ADP + UDP in the cytosol. ATP:UMP phosphotransferase (EC 2.7.4.14, 2.7.4.22, 2.7.4.4), encoded by 1622_._16_._peg_._593 or 1622_._16_._peg_._1365.
- ATP + Uridine <=> ADP + H+ + UMP in the cytosol. ATP:uridine 5'-phosphotransferase (EC 2.7.1.48), encoded by 1622_._16_._peg_._1265.
- ITP + Uridine <=> H+ + IDP + UMP in the cytosol. ITP:uridine 5'-phosphotransferase (EC 2.7.1.48), encoded by 1622_._16_._peg_._1265.
- ITP + Cytidine <=> CMP + H+ + IDP in the cytosol. ITP:cytidine 5'-phosphotransferase (EC 2.7.1.48), encoded by 1622_._16_._peg_._1096.
- H2O + S-Dihydroorotate <=> H+ + N-Carbamoyl-L-aspartate in the cytosol. (S)-Dihydroorotate amidohydrolase (EC 3.5.2.3), encoded by 1622_._16_._peg_._2558.
- GTP + Cytidine <=> GDP + CMP + H+ in the cytosol. GTP:cytidine 5'-phosphotransferase (EC 2.7.1.-, 2.7.1.48), encoded by 1622_._16_._peg_._1265.
- H2O + 2 ATP + L-Glutamine + H2CO3 => 2 ADP + Phosphate + L-Glutamate + 2 H+ + Carbamoylphosphate in the cytosol. hydrogen-carbonate:L-glutamine amido-ligase (ADP-forming, carbamate-phosphorylating) (EC 6.3.5.5), encoded by 1622_._16_._peg_._2559 and 1622_._16_._peg_._2560.
- L-Aspartate + Carbamoylphosphate => Phosphate + H+ + N-Carbamoyl-L-aspartate in the cytosol. Carbamoyl-phosphate:L-aspartate carbamoyltransferase (EC 2.1.3.2), encoded by 1622_._16_._peg_._2557.
- ATP + Cytidine <=> ADP + CMP + H+ in the cytosol. ATP:cytidine 5'-phosphotransferase (EC 2.7.1.-, 2.7.1.213, 2.7.1.48), encoded by 1622_._16_._peg_._1265.
- H2O + H+ + Deoxycytidine => NH3 + Deoxyuridine in the cytosol. Deoxycytidine aminohydrolase (EC 3.5.4.14, 3.5.4.5), encoded by 1622_._16_._peg_._1248.
- Phosphate + Deoxyuridine <=> Uracil + deoxyribose-1-phosphate in the cytosol. deoxyuridine:orthophosphate 2-deoxy-D-ribosyltransferase (EC 2.4.2.1, 2.4.2.23, 2.4.2.3), encoded by 1622_._16_._peg_._1515 or 1622_._16_._peg_._1516.
- Uracil + ribose-5-phosphate => H2O + Pseudouridine 5'-phosphate in the cytosol. uracil hydro-lyase (adding D-ribose 5-phosphate;pseudouridine-5'-phosphate-forming) (EC 3.2.-.-, 4.2.1.70), encoded by 1622_._16_._peg_._1102 and 1622_._16_._peg_._2206 and 1622_._16_._peg_._2554.
- Uracil + PRPP => PPi + H+ + UMP in the cytosol. UMP:diphosphate phospho-alpha-D-ribosyltransferase (EC 2.4.2.9), encoded by 1622_._16_._peg_._2555 and 1622_._16_._peg_._786.
- Phosphate + Uridine <=> Uracil + Ribose 1-phosphate in the cytosol. Uridine:phosphate alpha-D-ribosyltransferase (EC 2.4.2.2, 2.4.2.3), encoded by 1622_._16_._peg_._1516.
- Phosphate + Cytidine <=> Cytosine + Ribose 1-phosphate in the cytosol. Cytidine:orthophosphate alpha-D-ribosyltransferase (EC 2.4.2.2), encoded by 1622_._16_._peg_._1516.
- H2O + H+ + Cytidine => NH3 + Uridine in the cytosol. Cytidine aminohydrolase (EC 3.5.4.5), encoded by 1622_._16_._peg_._1248.
- ATP + UDP <=> ADP + UTP in the cytosol. ATP:UDP phosphotransferase (EC 2.7.4.6), encoded by 1622_._16_._peg_._1667.
- H2O + ATP + L-Glutamine + UTP => ADP + Phosphate + L-Glutamate + CTP + 2 H+ in the cytosol. UTP:L-glutamine amido-ligase (ADP-forming) (EC 6.3.4.2), encoded by 1622_._16_._peg_._1903 or 1622_._16_._peg_._830.
- UTP + Cytidine <=> UDP + CMP + H+ in the cytosol. UTP:cytidine 5'-phosphotransferase (EC 2.7.1.48), encoded by 1622_._16_._peg_._1265.

Subsystem: Pyrimidine metabolism